glycolysis I (from glucose 6-phosphate) in Bifidobacterium longum NCC2705
Subsystem of Generated by homology with MetaCyc database (JunGeng/Microbiota-D3), a genome-scale metabolic model of Bifidobacterium longum NCC2705. It holds 8 reactions and 8 genes.

- 2-phospho-D-glycerate <=> 3-phospho-D-glycerate in the system. 2,3-bisphosphoglycerate-dependent phosphoglycerate mutase (EC 5.4.2.11), encoded by NP_696806.1.
- ATP + 3-phospho-D-glycerate <=> ADP + 3-phospho-D-glyceroyl-phosphate in the system. phosphoglycerate kinase;3-phosphoglycerate kinase (EC 2.7.2.3), encoded by NP_695890.1 or NP_695891.1.
- D-glyceraldehyde 3-phosphate + NAD+ + phosphate <=> 3-phospho-D-glyceroyl-phosphate + NADH + H+ in the system. glyceraldehyde-3-phosphate dehydrogenase;NAD-dependent glyceraldehyde-3-phosphate dehydrogenase;NAD+-dependent glyceraldehyde-3-phosphate dehydrogenase;glyceraldehyde 3-phosphate dehydrogenase (EC 1.2.1.12), encoded by NP_696527.1.
- beta-D-fructose 1,6-bisphosphate <=> glycerone phosphate + D-glyceraldehyde 3-phosphate in the system. fructose-bisphosphate aldolase;fructose-1,6-bisphosphate aldolase;D-fructose-1,6-bisphosphate D-glyceraldehyde-3-phosphate-lyase (glycerone-phosphate-forming);fructose bisphosphate aldolase;D-fructose 1,6-bisphosphate aldolase (EC 4.1.2.13), encoded by NP_695738.1.
- D-glyceraldehyde 3-phosphate <=> glycerone phosphate in the system. triose phosphate isomerase;D-glyceraldehyde-3-phosphate aldose-ketose-isomerase;triosephosphate isomerase;triose-phosphate isomerase (EC 5.3.1.1), encoded by NP_695890.1 or NP_695891.1.
- 2-phospho-D-glycerate <=> phosphoenolpyruvate + H2O in the system. enolase;phosphoglycerate enolase;phosphopyruvate hydratase (EC 4.2.1.11), encoded by NP_696193.1.
- ADP + phosphoenolpyruvate + H+ => ATP + pyruvate in the system. pyruvate kinase (EC 2.7.1.40), encoded by NP_696160.1.
- D-glucose-6-phosphate <=> beta-D-fructofuranose 6-phosphate in the system. phosphohexose isomerase;phosphoglucose isomerase;glucose-6-phosphate isomerase;Glucose-6-phosphate isomerase;glucose 6-phosphate isomerase (EC 5.3.1.9), encoded by NP_695484.1.